A KEGG organism pathway
Organism: Acidithiobacillus caldus SM-1 (Prokaryotes > Bacteria > other Pseudomonadota > Acidithiobacillus)
Projected from a reference pathway through KEGG orthologs, so not all of it need apply to this organism.

[Reactions]
- Hexadecanoic acid <=> Palmitoyl-CoA. ATP + Hexadecanoic acid + CoA <=> AMP + Palmitoyl-CoA + Diphosphate (R01280, EC 6.2.1.3). Catalysed by long-chain-fatty-acid---CoA ligase: Atc_2648.
- Oxidized rubredoxin => Reduced rubredoxin. 2 Reduced rubredoxin + NAD+ + H+ <=> 2 Oxidized rubredoxin + NADH (R02000, EC 1.18.1.3). Catalysed by 3-phenylpropionate/trans-cinnamate dioxygenase ferredoxin reductase component: Atc_1941.

The pathway described above: Fatty acid degradation - Acidithiobacillus caldus SM-1
KEGG pathway acu00071
Class: Metabolism > Lipid metabolism

[Modules complete in this genome]
- beta-Oxidation, acyl-CoA synthesis (M00086)
